One subsystem of mut-medium (babakml/FBA_perturbation), a genome-scale metabolic model of an organism or community that the file does not name: 8 reactions and 8 genes.
The model file names no subsystems; reactions are grouped by the subsystem or pathway that their identifiers have in BiGG, VMH, KEGG or MetaCyc, so a group may be only a fragment of its pathway.

reaction | equation | compartment | EC | gene rule | PMID
succinate-semialdehyde dehydrogenase (NADP) | Succinic semialdehyde + NADP+ + H2O -> NADPH + Succinate + 2 H+ | cytosol | 1.2.1.16 | EF0253 | -
succinate-semialdehyde dehydrogenase (NAD) | Succinic semialdehyde + H2O + NAD+ -> Succinate + 2 H+ + NADH | cytosol | 1.2.1.16 | EF0253 | -
carbamoyl-phosphate synthase (glutamine-hydrolysing) | L-Glutamine + H2O + 2 ATP + Bicarbonate -> L-Glutamate + 2 ADP + Phosphate + Carbamoyl phosphate + 2 H+ | cytosol | 6.3.5.5 | EF1716 and EF1717 | -
ornithine carbamoyltransferase | Carbamoyl phosphate + L Ornithine <-> L-Citrulline + H+ + Phosphate | cytosol | 2.1.3.3 | EF2755 or EF0105 | -
glutamate 5-kinase | L-Glutamate + ATP -> ADP + L-Glutamate 5-phosphate | cytosol | 2.7.2.11 | EF0038 | -
glutamate-5-semialdehyde dehydrogenase | NADPH + L-Glutamate 5-phosphate + H+ -> Phosphate + L-Glutamate 5-semialdehyde + NADP+ | cytosol | 1.2.1.41 | EF0037 | -
L-glutamate 5-semialdehyde dehydratase (spontaneous) | L-Glutamate 5-semialdehyde <-> H2O + H+ + 1-Pyrroline-5-carboxylate | cytosol | - | EF0037 | -
methylthioadenosine nucleosidase | H2O + 5-Methylthioadenosine <-> Adenine + 5-Methylthio-D-ribose | cytosol | 3.2.2.16 | EF2694 | -

Subsystem: Arginine and proline metabolism